# Selenocompound metabolism - Campylobacter fetus subsp. venerealis cfvi03/293
KEGG pathway cfv00450
Organism: Campylobacter fetus subsp. venerealis cfvi03/293 (Prokaryotes > Bacteria > Campylobacterota > Campylobacter)
Projected from a reference pathway through KEGG orthologs, so not all of it need apply to this organism.
Class: Metabolism > Metabolism of other amino acids

Reactions:
- Hydrogen selenide => Selenophosphoric acid. ATP + Hydrogen selenide + H2O <=> AMP + Selenophosphoric acid + Orthophosphate (R03595, EC 2.7.9.3). Catalysed by selenide, water dikinase: selD (CFVI03293_0339).
- L-Seryl-tRNA(Sec) + Selenophosphoric acid => L-Selenocysteinyl-tRNA(Sec). L-Seryl-tRNA(Sec) + Selenophosphoric acid <=> L-Selenocysteinyl-tRNA(Sec) + Orthophosphate (R08219, EC 2.9.1.1). Catalysed by L-seryl-tRNA(Ser) seleniumtransferase: selA (CFVI03293_1579).
- Selenate => Adenylyl selenate. ATP + Selenate <=> Diphosphate + Adenylyl selenate (R04929, EC 2.7.7.4). Catalysed by sulfate adenylyltransferase: sat (CFVI03293_0405).
- Selenohomocysteine => L-Selenomethionine. Selenohomocysteine + 5-Methyltetrahydropteroyltri-L-glutamate <=> L-Selenomethionine + Tetrahydropteroyltri-L-glutamate (R09365, EC 2.1.1.14). Catalysed by 5-methyltetrahydropteroyltriglutamate--homocysteine methyltransferase: metE (CFVI03293_0874).
- L-Selenomethionine => Selenomethionyl-tRNA(Met). ATP + L-Selenomethionine + tRNA(Met) <=> AMP + Diphosphate + Selenomethionyl-tRNA(Met) (R04773, EC 6.1.1.10). Catalysed by methionyl-tRNA synthetase: metS (CFVI03293_0953).
- Selenite => Hydrogen selenide. Hydrogen selenide + 3 NADP+ + 3 H2O <=> Selenite + 3 NADPH + 5 H+ (R03596, EC 1.8.1.9). Catalysed by thioredoxin reductase (NADPH): trxB (CFVI03293_0295), CFVI03293_0631.
- Methylselenic acid => Methaneselenol. 2 NADPH + 2 H+ + Methylselenic acid <=> 2 NADP+ + 2 H2O + Methaneselenol (R09372, EC 1.8.1.9). Catalysed by thioredoxin reductase (NADPH): trxB, CFVI03293_0631.
